One subsystem of 1382925.3 (emmamglass/reconstructor), a genome-scale metabolic model of Helicobacter pylori oki673: 13 reactions and 13 genes.
The model file names no subsystems; reactions are grouped by the subsystem or pathway that their identifiers have in BiGG, VMH, KEGG or MetaCyc, so a group may be only a fragment of its pathway.
The model names genes by KEGG entries, such as hpye:HPOKI154_05470. These are probably homologs, not this organism's own genes.

reaction | equation | compartment | EC | gene rule | PMID
2-Dehydro-3-Deoxy-D-Gluconate-6-Phosphate D-Glyceraldehyde-3-Phosphate-Lyase | 2-Keto-3-deoxy-6-phosphogluconate ⇌ Glyceraldehyde3-phosphate + Pyruvate | cytosol | 4.1.2.-, 4.1.2.14 | hpye:HPOKI154_05470 | -
2-Deoxy-D-Ribose-5-Phosphate Acetaldehyde-Lyase (D-Glyceraldehyde-3-Phosphate-Forming) | deoxyribose-5-phosphate ⇌ Acetaldehyde + Glyceraldehyde3-phosphate | cytosol | 4.1.2.4 | tid:Thein_0176 | -
Transaldolase | Glyceraldehyde3-phosphate + Sedoheptulose7-phosphate ⇌ D-fructose-6-phosphate + D-Erythrose4-phosphate | cytosol | 2.2.1.2 | hpyg:HPOKI673_07470 | -
D-Fructose 6-phosphate:D-glyceraldehyde-3-phosphate glycolaldehyde transferase | D-Xylulose5-phosphate + D-Erythrose4-phosphate ⇌ Glyceraldehyde3-phosphate + 6-O-phosphonato-beta-D-fructofuranose | cytosol | 2.2.1.1 | hpye:HPOKI154_01905 | -
Transketolase | D-Xylulose5-phosphate + alpha-D-Ribose 5-phosphate ⇌ Glyceraldehyde3-phosphate + Sedoheptulose7-phosphate | cytosol | 2.2.1.1 | hpye:HPOKI154_01905 | -
Phosphoglucomutase | Ribose 1-phosphate ⇌ alpha-D-Ribose 5-phosphate | cytosol | 5.4.2.2, 5.4.2.7 | hpye:HPOKI154_06445 or stur:STURON_00823 or hpyg:HPOKI673_05885 | -
6-phosphoglucose dehydrogenase | beta-D-Glucose 6-phosphate + NADP ⇌ 6-phospho-D-glucono-1-5-lactone + NADPH + H+ | cytosol | 1.1.1.49 | hpye:HPOKI154_05480 | -
6-Phosphogluconolactonase | H2O + 6-phospho-D-glucono-1-5-lactone ⇌ H+ + 6-Phospho-D-gluconate | cytosol | 3.1.1.31 | hpyd:HPOKI128_05195 | -
6-Phospho-D-gluconate hydro-lyase(2-dehydro-3-deoxy-6-phospho-D-gluconate-forming) | 6-Phospho-D-gluconate → 2-Dehydro-3-deoxy-D-galactonate 6-phosphate + H2O | cytosol | 4.2.1.12 | hpye:HPOKI154_05475 | -
5-phosphoribose isomerase | ribose-5-phosphate ⇌ D-Ribulose5-phosphate | cytosol | 5.3.1.6 | hpye:HPOKI154_02945 | -
Erythrose-4-Phosphate Epimerase | D-Ribulose5-phosphate ⇌ D-Xylulose5-phosphate | cytosol | 5.1.3.1 | hpyd:HPOKI128_06225 | -
5-phosphoribose pyrophosphorylase | ATP + ribose-5-phosphate ⇌ AMP + H+ + PRPP | cytosol | 2.7.6.1 | hpye:HPOKI154_03765 | -
2-Deoxy-D-ribose 1-phosphate 1,5-phosphomutase | deoxyribose-1-phosphate ⇌ deoxyribose-5-phosphate | cytosol | 5.4.2.7 | hpyg:HPOKI673_05885 | -

Genes: hpye:HPOKI154_05470, hpye:HPOKI154_06445, stur:STURON_00823, hpyg:HPOKI673_05885, hpye:HPOKI154_05480, tid:Thein_0176, hpyg:HPOKI673_07470, hpye:HPOKI154_05475, hpye:HPOKI154_02945, hpye:HPOKI154_03765, hpyd:HPOKI128_05195, hpyd:HPOKI128_06225, hpye:HPOKI154_01905

Subsystem: Pentose phosphate pathway